One subsystem of Path2Models BMID000000141632, a genome-scale metabolic model of Vibrio fischeri (strain ATCC 700601 / ES114): 2 reactions and 2 genes.
The model assigns no subsystems; reactions are grouped by the KEGG pathway of their KEGG reaction, so a group may be only a fragment of its pathway. Arrows are two-way because the pipeline did not curate directions.

reaction | equation | compartment | EC | gene rule | PMID
Penicillin hydrolase | H2O + penicillin <-> penicilloic acid | intracellular | 3.5.2.6 | bla [VF_1099] | -
R04872 | isopenicillin N(1-) + 2 H2O <-> N-[(5S)-5-ammonio-5-carboxylatopentanoyl]-L-cysteinyl-D-valinate + dioxygen | intracellular | 1.21.3.1 | VF_RS08620 [VF_1657] | -

Subsystem: Penicillin and cephalosporin biosynthesis